IMPSYN-HIGH-HCO3 in an organism or community that the file does not name
Subsystem of GCA_000828055.2 (dienerlab/2026_strain_course), a genome-scale metabolic model of an organism or community that the file does not name. It holds 6 reactions and 5 genes.

1. N6-(1,2-dicarboxyethyl)AMP AMP-lyase (fumarate-forming) (rxn00800_c0), EC 4.3.2.2
   Adenylosuccinate <=> AMP + Fumarate  (cytosol)
   Genes: CP010523_2_1745 or CP010523_2_3236

2. 1-(5'-Phosphoribosyl)-5-amino-4-(N-succinocarboxamide)-imidazole AMP-lyase (rxn03136_c0), EC 4.3.2.2
   SAICAR <=> H+ + Fumarate + AICAR  (cytosol)
   Genes: CP010523_2_1745 or CP010523_2_3236

3. 10-Formyltetrahydrofolate:5'-phosphoribosyl-5-amino-4-imidazolecarboxamide formyltransferase (rxn03137_c0), EC 2.1.2.3
   10-Formyltetrahydrofolate + AICAR <=> Tetrahydrofolate + FAICAR  (cytosol)
   Genes: CP010523_2_4846

4. IMP 1,2-hydrolase (decyclizing) (rxn00832_c0), EC 3.5.4.10
   H2O + IMP <=> FAICAR  (cytosol)
   Genes: CP010523_2_4846

5. NCAIR synthetase and NCAIR mutase (rxn05229_c0), EC 6.3.4.18
   ATP + H2CO3 + AIR => Phosphate + H+ + ADP + 5'-Phosphoribosyl-4-carboxy-5-aminoimidazole  (cytosol)
   Genes: CP010523_2_3905

6. 1-(5-Phosphoribosyl)-5-amino-4-carboxyimidazole:L-aspartate ligase (ADP-forming) (rxn03147_c0), EC 6.3.2.6
   ATP + L-Aspartate + 5'-Phosphoribosyl-4-carboxy-5-aminoimidazole => Phosphate + H+ + ADP + SAICAR  (cytosol)
   Genes: CP010523_2_1302

Genes: CP010523_2_1745, CP010523_2_3236, CP010523_2_4846, CP010523_2_1302, CP010523_2_3905